One subsystem of KBase model GCF_001263395.1, a genome-scale metabolic model of Bifidobacterium actinocoloniiforme DSM 22766: 18 reactions and 4 genes.
The model file names no subsystems; reactions are grouped by the subsystem or pathway that their identifiers have in BiGG, VMH, KEGG or MetaCyc, so a group may be only a fragment of its pathway.

- ATP + L-Glutamate + tRNA-Glu => PPi + AMP + H+ + L-Glutamyl-tRNA-Glu in the cytosol. L-Glutamate:tRNA(Glu) ligase (AMP-forming) (EC 6.1.1.17, 6.1.1.24), encoded by AB656_RS04655. KEGG R05578.
- O2 + 4 H+ + 4 Fe2+ <=> 2 H2O + 4 fe3 in the cytosol. Fe(II):oxygen oxidoreductase (EC 1.16.3.1), encoded by AB656_RS05910. KEGG R00078.
- Nicotinate ribonucleotide + Dimethylbenzimidazole => H+ + Niacin + alpha-Ribazole 5'-phosphate in the cytosol. Nicotinate-nucleotide:dimethylbenzimidazole phospho-D-ribosyltransferase (EC 2.4.2.21), no gene assigned. KEGG R04148.
- H2O + alpha-Ribazole 5'-phosphate => Phosphate + alpha-Ribazole in the cytosol. alpha-ribazole 5-phosphate phosphatase (EC 3.1.3.73), no gene assigned. KEGG R04594.
- alpha-Ribazole + Adenosylcobinamide-GDP => H+ + GMP + Calomide in the cytosol. Adenosylcobalamin 5'-phosphate synthase (EC 2.7.8.26), no gene assigned. KEGG R05223.
- 2 5-Aminolevulinate => 2 H2O + H+ + Porphobilinogen in the cytosol. 5-aminolevulinate hydro-lyase (adding 5-aminolevulinate and cyclizing; porphobilinogen-forming) (EC 4.2.1.24), no gene assigned. KEGG R00036.
- H2O + 4 Porphobilinogen => 4 NH3 + Hydroxymethylbilane in the cytosol. porphobilinogen:(4-[2-carboxyethyl]-3-[carboxymethyl]pyrrol-2-yl)methyltransferase (hydrolysing) (EC 2.5.1.61, 4.3.1.8), no gene assigned. KEGG R00084.
- Hydroxymethylbilane => H2O + UroporphyrinogenIII in the cytosol. Hydroxymethylbilane hydro-lyase(cyclizing) (EC 4.2.1.75), no gene assigned. KEGG R03165.
- 4 H+ + UroporphyrinogenIII => 4 CO2 + CoproporphyrinogenIII in the cytosol. Uroporphyrinogen-III carboxy-lyase (EC 4.1.1.37), no gene assigned. KEGG R03197.
- O2 + 2 H+ + CoproporphyrinogenIII <=> 2 H2O + 2 CO2 + ProtoporphyrinogenIX in the cytosol. Coproporphyrinogen:oxygen oxidoreductase(decarboxylating) (EC 1.3.3.3), encoded by AB656_RS02430. KEGG R03220.
- 3 O2 + 2 ProtoporphyrinogenIX => 6 H2O + 2 Protoporphyrin in the cytosol. Protoporphyrinogen-IX:oxygen oxidoreductase (EC 1.3.3.4), no gene assigned. KEGG R03222.
- Protoporphyrin + Fe2+ <=> Heme + 2 H+ in the cytosol. protoheme ferro-lyase (protoporphyrin-forming) (EC 4.99.1.1), encoded by AB656_RS01810. KEGG R00310.
- 2 S-Adenosyl-L-methionine + UroporphyrinogenIII => 2 S-Adenosyl-homocysteine + H+ + Precorrin 2 in the cytosol. S-Adenosyl-L-methionine:uroporphyrin-III C-methyltransferase (EC 2.1.1.107), no gene assigned. KEGG R03194.
- NAD + Precorrin 2 => NADH + 2 H+ + Sirohydrochlorin in the cytosol. S-Adenosyl-L-methionine:uroporphyrin-III C-methyltransferase (EC 1.3.1.76), no gene assigned. KEGG R03947.
- Sirohydrochlorin + Fe2+ => 2 H+ + Siroheme in the cytosol. S-Adenosyl-L-methionine:uroporphyrin-III C-methyltransferase (EC 4.99.1.4), no gene assigned. KEGG R02864.
- ATP + H+ + Cobinamide => Triphosphate + Adenosyl cobinamide in the cytosol. ATP:cobinamide Cobeta-adenosyltransferase (EC 2.5.1.17), no gene assigned. KEGG R07268.
- ATP + Adenosyl cobinamide => ADP + H+ + Adenosyl cobinamide phosphate in the cytosol. Adenosyl cobinamide kinase (EC 2.7.1.156), no gene assigned. KEGG R05221.
- GTP + Adenosyl cobinamide phosphate => PPi + H+ + Adenosylcobinamide-GDP in the cytosol. Adenosyl cobinamide phosphate guanyltransferase (EC 2.7.7.62), no gene assigned. KEGG R05222.

Genes: AB656_RS04655, AB656_RS02430, AB656_RS05910, AB656_RS01810

Subsystem: Porphyrin and chlorophyll metabolism